AGORA2 Escherichia coli 180200: Aminobenzoate degradation
Organism: Escherichia coli 180200
6 reactions and 7 genes.

reaction | equation | compartment | EC | gene rule | PMID
4HBZCL: 4 hydroxybenzoate carboxy lyase phenol forming | 4-hydroxybenzoate + H+ ⇌ CO2 + Phenol | cytosol | - | EC180200_RS24400 | -
4NTPPH2: 4-Nitrophenyl phosphate phosphohydrolase | 4-nitrophenyl phosphate(2-) + H2O → H+ + phosphate + 4-Hydroxynitrobenzene, p-Nitrophenol | cytosol | 3.1.3.1, 3.1.3.2, 3.1.3.41 | (EC180200_RS03775 or WP_001351506.1) or WP_000114234.1 | -
AAT: ATP:anthranilate N-adenylyltransferase | anthranilate + ATP ⇌ N-Adenylylanthranilate + Diphosphate | cytosol | - | EC180200_RS02735 | -
ABZOOR: 4-aminobenzoate,NADPH:oxygen oxidoreductase (1-hydroxylating, decarboxylating) | 4-Aminobenzoate + 2 H+ + NADPH + O2 → 4-Aminophenol + CO2 + H2O + NADP+ | cytosol | - | EC180200_RS25630 | -
ABZOR: 4-aminobenzoate,NADH:oxygen oxidoreductase (1-hydroxylating, decarboxylating) | 4-Aminobenzoate + 2 H+ + NADH + O2 → 4-Aminophenol + CO2 + H2O + NAD+ | cytosol | - | EC180200_RS25630 | -
BZAMAH: Acylamide aminohydrolase | Benzamide + H2O → benzoate + Ammonium | cytosol | 3.5.1.4 | EC180200_RS03110 | -

Genes: EC180200_RS24400, EC180200_RS03775, WP_001351506.1, WP_000114234.1, EC180200_RS02735, EC180200_RS25630, EC180200_RS03110